Path2Models BMID000000141120: Biosynthesis of ansamycins
Organism: Roseobacter litoralis (strain ATCC 49566 / DSM 6996 / JCM 21268 / NBRC 15278 / OCh 149)
1 reaction and 1 gene.
The model assigns no subsystems; reactions are grouped by the KEGG pathway of their KEGG reaction, so a group may be only a fragment of its pathway. Arrows are two-way because the pipeline did not curate directions.

1. sedoheptulose-7-phosphate:D-glyceraldehyde-3-phosphate glycolaldehydetransferase, EC 2.2.1.-, 2.2.1.1
   sedoheptulose 7-phosphate(2-) + 1-deoxy-1-imino-D-erythrose 4-phosphate <=> 3-amino-3-deoxy-D-fructose 6-phosphate + D-ribose 5-phosphate  (intracellular)
   Genes: RLO149_c014460